One subsystem of 74426.49 (emmamglass/ProbioticsAndWomensHealth), a genome-scale metabolic model of Collinsella aerofaciens: 24 reactions and 23 genes.
The model file names no subsystems; reactions are grouped by the subsystem or pathway that their identifiers have in BiGG, VMH, KEGG or MetaCyc, so a group may be only a fragment of its pathway.
Identifiers like vei:Veis_0353 are KEGG genes, often of other species, which seem to stand in for this genome's matching genes.

1. 4-Guanidinobutanamide amidohydrolase, EC 3.5.1.4
   4-Guanidinobutanamide + H2O => 4-Guanidinobutanoate + NH3  (cytosol)
   Genes: vei:Veis_0353 or lagg:B0E33_10030

2. L-arginine:pyruvate aminotransferase, EC 2.6.1.84
   L-Arginine + Pyruvate <=> 2-Oxo-5-guanidinopentanoate + L-Alanine  (cytosol)
   Genes: lne:FZC33_23945

3. carbamoyl-phosphate:N2-acetyl-L-ornithine carbamoyltransferase, EC 2.1.3.9
   N-Acetylornithine + Carbamoylphosphate => N-Acetyl-L-citrulline + Phosphate + H+  (cytosol)
   Genes: bpj:B2904_orf2101

4. AGMATINE-DEIMINASE-RXN, EC 3.5.3.12
   Agmatine + H2O => N-Carbamoylputrescine + NH3  (cytosol)
   Genes: caer:CSV91_06095 or caer:CSV91_06060

5. 4-(Glutamylamino)butanoate amidohydrolase, EC 3.5.1.94
   gamma-Glutamyl-GABA + H2O <=> GABA + L-Glutamate  (cytosol)
   Genes: ege:EM595_2350

6. L-erythro-4-Hydroxyglutamate:2-oxoglutarate aminotransferase, EC 2.6.1.1, 2.6.1.23
   (2S,4R)-2-amino-4-hydroxypentanedioate + 2-Oxoglutarate <=> (2R)-2-hydroxy-4-oxopentanedioate + L-Glutamate  (cytosol)
   Genes: caer:CSV91_07405 or thq:T2812B_07765

7. ATP-L-glutamate 5-phosphotransferase, EC 2.7.2.11
   ATP + L-Glutamate <=> ADP + L-Glutamyl 5-phosphate  (cytosol)
   Genes: caer:CSV91_03990

8. Glutamate-5-Semialdehyde Dehydrogenase, Glyoxysome, EC 1.2.1.41
   L-Glutamyl 5-phosphate + NADPH + H+ => L-Glutamate5-semialdehyde + NADP + Phosphate  (cytosol)
   Genes: caer:CSV91_03980

9. 2-N-acetyl-L-ornithine:2-oxoglutarate 5-aminotransferase, EC 2.6.1.11
   2-Oxoglutarate + N-Acetylornithine <=> L-Glutamate + 2-Acetamido-5-oxopentanoate  (cytosol)
   Genes: caer:CSV91_05630

10. 2-N-acetyl-L-ornithine:L-glutamate N-acetyltransferase, EC 2.3.1.35
   L-Glutamate + N-Acetylornithine <=> Ornithine + N-Acetyl-L-glutamate  (cytosol)
   Genes: caer:CSV91_05640

11. Ornithine Decarboxylase, EC 4.1.1.17
   Ornithine + H+ => CO2 + Putrescine  (cytosol)
   Genes: nsh:GXM_10276

12. Carbamoyl-phosphate:L-ornithine carbamoyltransferase, EC 2.1.3.3
   Ornithine + Carbamoylphosphate => Phosphate + H+ + Citrulline  (cytosol)
   Genes: kcr:Kcr_0501 or caer:CSV91_01475 or csci:HDCHBGLK_00892

13. ACETYLGLUTKIN-RXN, EC 2.7.2.8
   N-Acetyl-L-glutamate + ATP <=> n-acetylglutamyl-phosphate + ADP  (cytosol)
   Genes: caer:CSV91_05635

14. N-Acetyl-G-Glutamyl-Phosphate Reductase, Irreversible, Mitochondrial, EC 1.2.1.38
   NADPH + H+ + n-acetylglutamyl-phosphate <=> 2-Acetamido-5-oxopentanoate + NADP + Phosphate  (cytosol)
   Genes: caer:CSV91_05645

15. Amino-Acid N-Acetyltransferase, EC 2.3.1.1
   Acetyl-CoA + L-Glutamate => CoA + H+ + N-Acetyl-L-glutamate  (cytosol)
   Genes: caer:CSV91_05640

16. 4-Aminobutyraldehyde:NAD+ oxidoreductase, EC 1.2.1.3
   4-Aminobutanal + H2O + NADP <=> NADPH + 2 H+ + GABA  (cytosol)
   Genes: caer:CSV91_00490

17. 1-pyrroline dehydrogenase, EC 1.2.1.-, 1.2.1.19, 1.2.1.3
   H2O + NAD + 4-Aminobutanal <=> NADH + 2 H+ + GABA  (cytosol)
   Genes: caer:CSV91_00490

18. N4-Acetylaminobutanal:NAD+ oxidoreductase, EC 1.2.1.3
   N4-Acetylaminobutanal + H2O + NAD <=> 4-Acetamidobutanoate + NADH + 2 H+  (cytosol)
   Genes: caer:CSV91_00490

19. ARGININE-DEIMINASE-RXN, EC 3.5.3.6
   H2O + L-Arginine => NH3 + Citrulline  (cytosol)
   Genes: caer:CSV91_01460

20. 1-pyrroline-5-carboxylate reductase, EC 1.5.1.2
   L-Proline + NADP <=> 1-Pyrroline-5-carboxylate + NADPH + 2 H+  (cytosol)
   Genes: caer:CSV91_09155

21. 1-pyrroline-5-carboxylate reductase, EC 1.5.1.2
   NAD + L-Proline <=> NADH + 2 H+ + 1-Pyrroline-5-carboxylate  (cytosol)
   Genes: caer:CSV91_09155

22. HPROa, EC 1.5.1.2
   trans-4-Hydroxy-L-proline + NAD <=> 3-Hydroxy-L-1-pyrroline-5-carboxylate + NADH + 2 H+  (cytosol)
   Genes: caer:CSV91_09155

23. L-hydroxyproline dehydrogenase (NADP), EC 1.5.1.2
   NADP + trans-4-Hydroxy-L-proline <=> NADPH + 2 H+ + 3-Hydroxy-L-1-pyrroline-5-carboxylate  (cytosol)
   Genes: caer:CSV91_09155

24. Proline Racemase, EC 5.1.1.4
   L-Proline => D-Proline  (cytosol)
   Genes: hdi:HDIA_0807

Genes: vei:Veis_0353, lagg:B0E33_10030, lne:FZC33_23945, caer:CSV91_05635, bpj:B2904_orf2101, caer:CSV91_05645, nsh:GXM_10276, caer:CSV91_06095, caer:CSV91_06060, ege:EM595_2350, caer:CSV91_00490, kcr:Kcr_0501, caer:CSV91_01475, csci:HDCHBGLK_00892, caer:CSV91_01460, caer:CSV91_07405, thq:T2812B_07765, caer:CSV91_09155, caer:CSV91_03980, hdi:HDIA_0807, caer:CSV91_03990, caer:CSV91_05630, caer:CSV91_05640

Subsystem: Arginine and proline metabolism